A KEGG organism pathway
Organism: Afipia carboxidovorans OM5 (Mississippi) (Prokaryotes > Bacteria > Alphaproteobacteria > Afipia)
The steps and any description are KEGG's general ones. This genome's genes are matched to them by orthology.

Reaction sequence 1:
1. L-Aspartate => 4-Phospho-L-aspartate. ATP + L-Aspartate <=> ADP + 4-Phospho-L-aspartate (R00480, EC 2.7.2.4). Catalysed by aspartate kinase: OCAR_4095.
2. 4-Phospho-L-aspartate => L-Aspartate 4-semialdehyde. L-Aspartate 4-semialdehyde + Orthophosphate + NADP+ <=> 4-Phospho-L-aspartate + NADPH + H+ (R02291, EC 1.2.1.11). Catalysed by aspartate-semialdehyde dehydrogenase: asd (OCAR_4279).
3. L-Aspartate 4-semialdehyde => (2S,4S)-4-Hydroxy-2,3,4,5-tetrahydrodipicolinate. L-Aspartate 4-semialdehyde + Pyruvate <=> (2S,4S)-4-Hydroxy-2,3,4,5-tetrahydrodipicolinate + H2O (R10147, EC 4.3.3.7). Catalysed by 4-hydroxy-tetrahydrodipicolinate synthase: dapA (OCAR_5830), OCAR_5719, OCAR_4172.
4. (2S,4S)-4-Hydroxy-2,3,4,5-tetrahydrodipicolinate => 2,3,4,5-Tetrahydrodipicolinate. 2,3,4,5-Tetrahydrodipicolinate + NAD+ + H2O <=> (2S,4S)-4-Hydroxy-2,3,4,5-tetrahydrodipicolinate + NADH + H+ (R04198, EC 1.17.1.8). Catalysed by 4-hydroxy-tetrahydrodipicolinate reductase: dapB (OCAR_4422). Alternatively: 2,3,4,5-Tetrahydrodipicolinate + NADP+ + H2O <=> (2S,4S)-4-Hydroxy-2,3,4,5-tetrahydrodipicolinate + NADPH + H+ (R04199, EC 1.17.1.8). Catalysed by 4-hydroxy-tetrahydrodipicolinate reductase: dapB.
5. 2,3,4,5-Tetrahydrodipicolinate => N-Succinyl-2-L-amino-6-oxoheptanedioate. Succinyl-CoA + 2,3,4,5-Tetrahydrodipicolinate + H2O <=> CoA + N-Succinyl-2-L-amino-6-oxoheptanedioate (R04365, EC 2.3.1.117). Catalysed by 2,3,4,5-tetrahydropyridine-2,6-dicarboxylate N-succinyltransferase: dapD (OCAR_7535).
6. N-Succinyl-2-L-amino-6-oxoheptanedioate <=> N-Succinyl-LL-2,6-diaminoheptanedioate. N-Succinyl-LL-2,6-diaminoheptanedioate + 2-Oxoglutarate <=> N-Succinyl-2-L-amino-6-oxoheptanedioate + L-Glutamate (R04475, EC 2.6.1.17). Catalysed by acetylornithine/N-succinyldiaminopimelate aminotransferase: argD (OCAR_4654); N-succinyldiaminopimelate aminotransferase: OCAR_6505.
7. N-Succinyl-LL-2,6-diaminoheptanedioate => LL-2,6-Diaminoheptanedioate. N-Succinyl-LL-2,6-diaminoheptanedioate + H2O <=> Succinate + LL-2,6-Diaminoheptanedioate (R02734, EC 3.5.1.18). Catalysed by succinyl-diaminopimelate desuccinylase: dapE (OCAR_7536), OCAR_7356.
8. LL-2,6-Diaminoheptanedioate <=> meso-2,6-Diaminoheptanedioate (R02735, EC 5.1.1.7). Catalysed by diaminopimelate epimerase: dapF (OCAR_4263).
9. meso-2,6-Diaminoheptanedioate => L-Lysine. meso-2,6-Diaminoheptanedioate <=> L-Lysine + CO2 (R00451, EC 4.1.1.20). Catalysed by diaminopimelate decarboxylase: lysA (OCAR_4762).

Further reactions:
  meso-2,6-Diaminoheptanedioate => UDP-N-acetylmuramoyl-L-alanyl-gamma-D-glutamyl-meso-2,6-diaminopimelate. ATP + UDP-N-acetylmuramoyl-L-alanyl-D-glutamate + meso-2,6-Diaminoheptanedioate <=> ADP + Orthophosphate + UDP-N-acetylmuramoyl-L-alanyl-gamma-D-glutamyl-meso-2,6-diaminopimelate (R02788, EC 6.3.2.13). Catalysed by UDP-N-acetylmuramoyl-L-alanyl-D-glutamate--2,6-diaminopimelate ligase: OCAR_5237.
  UDP-N-acetylmuramoyl-L-alanyl-gamma-D-glutamyl-meso-2,6-diaminopimelate => UDP-N-acetylmuramoyl-L-alanyl-D-glutamyl-6-carboxy-L-lysyl-D-alanyl-D-alanine. ATP + UDP-N-acetylmuramoyl-L-alanyl-gamma-D-glutamyl-meso-2,6-diaminopimelate + D-Alanyl-D-alanine <=> ADP + Orthophosphate + UDP-N-acetylmuramoyl-L-alanyl-D-glutamyl-6-carboxy-L-lysyl-D-alanyl-D-alanine (R04617, EC 6.3.2.10). Catalysed by UDP-N-acetylmuramoyl-tripeptide--D-alanyl-D-alanine ligase: OCAR_5238.
  L-Homoserine <=> L-Aspartate 4-semialdehyde. L-Homoserine + NAD+ <=> L-Aspartate 4-semialdehyde + NADH + H+ (R01773, EC 1.1.1.3). Catalysed by homoserine dehydrogenase: OCAR_6016.
  L-Homoserine <=> L-Aspartate 4-semialdehyde. L-Homoserine + NADP+ <=> L-Aspartate 4-semialdehyde + NADPH + H+ (R01775, EC 1.1.1.3). Catalysed by homoserine dehydrogenase: OCAR_6016.

The pathway described above: Lysine biosynthesis - Afipia carboxidovorans OM5 (Mississippi)
KEGG pathway oca00300
Class: Metabolism > Amino acid metabolism

Modules complete in this genome:
  Lysine biosynthesis, succinyl-DAP pathway, aspartate => lysine (M00016)
